904144.3 (emmamglass/Gardnerella_Pangenome): Starch and sucrose metabolism
Organism: Gardnerella greenwoodii 101
14 reactions and 16 genes.
The model file names no subsystems; reactions are grouped by the subsystem or pathway that their identifiers have in BiGG, VMH, KEGG or MetaCyc, so a group may be only a fragment of its pathway.
Identifiers like gva:HMPREF0424_1332 are KEGG genes, often of other species, which seem to stand in for this genome's matching genes.

reaction | equation | compartment | EC | gene rule | PMID
Isomaltose 6-alpha-D-glucanohydrolase | Brachiose + H2O <-> beta-D-Glucose + ALPHA-D-GLUCOSE | cytosol | 3.2.1.10 | gva:HMPREF0424_1332 | -
Cellobiose Glucohydrolase | CELB + H2O <-> 2 beta-D-Glucose | cytosol | 3.2.1.21 | noa:BKM31_32915 | -
maltose glucohydrolase | H2O + Maltose <-> 2 ALPHA-D-GLUCOSE | cytosol | 3.2.1.20 | gwc:GWCH70_0704 | -
R06088 | H2O + Sucrose <-> ALPHA-D-GLUCOSE + FRUCTOSE | cytosol | 3.2.1.20, 3.2.1.26, 3.2.1.48 | gwc:GWCH70_0704 | -
Hexokinase | FRUCTOSE + ATP <-> ADP + H+ + 6-O-phosphonato-beta-D-fructofuranose | cytosol | 2.7.1.1, 2.7.1.4 | gva:HMPREF0424_0462 | -
Glycoside Hydrolase Family 77 Protein, Located In Cytosol | Maltose <-> D-Glucose + Amylose | cytosol | 2.4.1.25 | gva:HMPREF0424_1299 or gva:HMPREF0424_0251 | -
D-Glucoside glucohydrolase | D-Glucoside + H2O <-> ROH + D-Glucose | cytosol | 3.2.1.21 | noa:BKM31_32915 | -
1,4-alpha-D-Glucan:orthophosphate alpha-D-glucosyltransferase | Glucose-1-phosphate + Amylose <-> Starch + Phosphate | cytosol | 2.4.1.1 | gva:HMPREF0424_1299 or gva:HMPREF0424_0023 or gva:HMPREF0424_0610 or gvg:HMPREF0421_21227 or gva:HMPREF0424_0251 or gva:HMPREF0424_1298 | -
R09995 | H2O + Starch <-> TRHL | cytosol | - | gva:HMPREF0424_0619 | -
Maltose alpha-D-glucosylmutase | Maltose <-> TRHL | cytosol | 5.4.99.16 | gva:HMPREF0424_1294 | -
beta-D-Glucose 1-phosphate 1,6-phosphomutase | beta-D-Glucose 1-phosphate <-> beta-D-Glucose 6-phosphate | cytosol | 5.4.2.6 | aarg:Aargi30884_05980 or ten:LPB136_00685 | -
1,4-alpha-D-glucan glucohydrolase | H2O -> beta-D-Glucose | cytosol | 3.2.1.21, 3.2.1.3 | noa:BKM31_32915 | -
D-xylose xylohydrolase | H2O -> beta-D-Xylose | cytosol | 3.2.1.37 | hol:HORIV_58920 | -
Cyclomaltodextrin dextrin-hydrolase (decyclizing) | Cyclomaltodextrin + H2O <-> Maltodextrin | cytosol | 3.2.1.54 | hea:HL652_19300 | -